One subsystem of Path2Models BMID000000140678, a genome-scale metabolic model of Brevibacillus brevis (strain 47 / JCM 6285 / NBRC 100599): 3 reactions and 3 genes.
The model assigns no subsystems; reactions are grouped by the KEGG pathway of their KEGG reaction, so a group may be only a fragment of its pathway. Arrows are two-way because the pipeline did not curate directions.

1. L-lysine carboxy-lyase (cadaverine-forming), EC 4.1.1.18
   H(+) + L-lysinium(1+) <=> CO(2) + cadaverine  (intracellular)
   Genes: BBR47_38950

2. L-Phenylalanine:2-oxoglutarate aminotransferase, EC 2.6.1.1, 2.6.1.24, 2.6.1.42, 2.6.1.5, 2.6.1.57, 2.6.1.58, 2.6.1.60, 2.6.1.7, 2.6.1.9
   2-oxoglutarate + L-phenylalanine <=> keto-phenylpyruvate + L-glutamate  (intracellular)
   Genes: BBR47_24790 or MetaCyc_GHYS_3328_MONOMER

3. L-phenylalanine:pyruvate aminotransferase, EC 2.6.1.58
   pyruvate + L-phenylalanine <=> keto-phenylpyruvate + L-alanine zwitterion  (intracellular)
   Genes: BBR47_24790

Subsystem: Tropane, piperidine and pyridine alkaloid biosynthesis